One subsystem of EMBL GEMs Capnocytophaga ochracea DSM 7271, a genome-scale metabolic model of Capnocytophaga ochracea DSM 7271: 3 reactions and 3 genes.
The model file names no subsystems; reactions are grouped by the subsystem or pathway that their identifiers have in BiGG, VMH, KEGG or MetaCyc, so a group may be only a fragment of its pathway.

1. ACP1 FMN, EC 3.1.3.2
   FMN + H2O → Phosphate + Riboflavin  (cytosol)
   Genes: surE

2. GTP cyclohydrolase II
   GTP + 3 H2O → Formate + 2 H+ + Diphosphate + 2 5 Diamino 6 hydroxy 4 5 phosphoribosylamino pyrimidine  (cytosol)
   Genes: ribB

3. Diaminohydroxyphosphoribosylaminopyrimidine deaminase
   H+ + H2O + 2 5 Diamino 6 hydroxy 4 5 phosphoribosylamino pyrimidine → 5-Amino-6-(5'-phosphoribosylamino)uracil + Ammonium  (cytosol)
   Genes: ribD

Subsystem: Riboflavin metabolism